DNA replication - Salmonella enterica subsp. enterica serovar Heidelberg SL476
KEGG pathway seh03030
Organism: Salmonella enterica subsp. enterica serovar Heidelberg SL476 (Prokaryotes > Bacteria > Enterobacteria > Salmonella)
Genes are placed on KEGG's reference pathway by orthology. The organism may not use every step.
Class: Genetic Information Processing > Replication and repair

Genes
* SeHA_C2090: conserved domain protein [K02345; EC 2.7.7.7]
* dnaQ (SeHA_C0302): DNA polymerase III, epsilon subunit [K02342; EC 2.7.7.7]
* SeHA_A0007: YacC [K02342; EC 2.7.7.7]
* dnaE (SeHA_C0269): DNA polymerase III, alpha subunit [K02337; EC 2.7.7.7]
* dnaX (SeHA_C0588): DNA polymerase III, tau subunit [K02343; EC 2.7.7.7]
* SeHA_C1315: DNA polymerase III subunit delta' [K02341; EC 2.7.7.7]
* holA (SeHA_C0762): DNA polymerase III, delta subunit [K02340; EC 2.7.7.7]
* holD (SeHA_C4965): DNA polymerase III, psi subunit [K02344; EC 2.7.7.7]
* holC (SeHA_C4881): DNA polymerase III, chi subunit [K02339; EC 2.7.7.7]
* dnaN (SeHA_C4171): DNA polymerase III, beta subunit [K02338; EC 2.7.7.7]
* dnaB (SeHA_C4588): replicative DNA helicase [K02314; EC 5.6.2.3]
* SeHA_C0385: replicative DNA helicase [K02314; EC 5.6.2.3]
* dnaG (SeHA_C3464): DNA primase [K02316; EC 2.7.7.101]
* SeHA_A0051: single-stranded DNA-binding protein [K03111]
* ssb2 (SeHA_C4598): single-stranded DNA-binding protein [K03111]
* rnhA (SeHA_C0301): ribonuclease HI [K03469; EC 3.1.26.4]
* rnhB (SeHA_C0268): ribonuclease HII [K03470; EC 3.1.26.4]
* SeHA_C4327: DNA polymerase I [K02335; EC 2.7.7.7]
* ligA (SeHA_C4065): NAD-dependent DNA ligase domain protein [K01972; EC 6.5.1.2]
* ligA (SeHA_C2686): DNA ligase, NAD-dependent [K01972; EC 6.5.1.2]
